One subsystem of universal_model (complicatedZ/CGP), a genome-scale metabolic model of an organism or community that the file does not name: 3 reactions and 3 genes.

- Ornithine ⇌ D-ornithinium(1+) in the cytosol. Ornithine racemase, encoded by HMPREF0015_RS13115 or HMPREF0015_RS02575.
- Water + Nicotinamide adenine dinucleotide + 2,4-Diaminopentanoate ⇌ proton + Nicotinamide adenine dinucleotide - reduced + Ammonium + 2-Amino-4-oxopentanoate in the cytosol. D-threo-2,4-diaminopentanoate:NAD+ oxidoreductase (deaminating), encoded by WP_016175513.1.
- Water + Nicotinamide adenine dinucleotide phosphate + 2,4-Diaminopentanoate ⇌ proton + Nicotinamide adenine dinucleotide phosphate - reduced + Ammonium + 2-Amino-4-oxopentanoate in the cytosol. D-threo-2,4-diaminopentanoate:NADP+ oxidoreductase(phosphorylating), encoded by WP_016175513.1.

Genes: HMPREF0015_RS13115, HMPREF0015_RS02575, WP_016175513.1

Subsystem: D-Arginine and D-ornithine metabolism